Biotin metabolism in [Enterobacter] lignolyticus SCF1
Subsystem of KBase model GCF_000164865.1, a genome-scale metabolic model of [Enterobacter] lignolyticus SCF1. It holds 4 reactions and 5 genes.
The model file names no subsystems; reactions are grouped by the subsystem or pathway that their identifiers have in BiGG, VMH, KEGG or MetaCyc, so a group may be only a fragment of its pathway.

1. Biotin sulfoxide reductase (rxn08179_c0)
   NADPH + H+ + d-biotin d-sulfoxide ⇌ H2O + NADP + BIOT  (cytosol)
   Genes: ENTCL_RS00970

2. 6-Carboxyhexanoyl-CoA:L-alanine C-carboxyhexanoyltransferase (decarboxylating) (rxn02297_c0), EC 2.3.1.47
   L-Alanine + H+ + Pimeloyl-CoA → CoA + CO2 + 8-Amino-7-oxononanoate  (cytosol)
   Genes: ENTCL_RS15140

3. S-Adenosyl-L-methionine:8-amino-7-oxononanoate aminotransferase (rxn02312_c0), EC 2.6.1.62
   S-Adenosyl-L-methionine + 8-Amino-7-oxononanoate ⇌ 7-8-Diaminononanoate + S-Adenosyl-4-methylthio-2-oxobutanoate  (cytosol)
   Genes: ENTCL_RS15150

4. 7,8-Diaminononanoate:carbon-dioxide cyclo-ligase (rxn02277_c0), EC 6.3.3.3
   ATP + CO2 + 7-8-Diaminononanoate → ADP + Phosphate + 3 H+ + Dethiobiotin  (cytosol)
   Genes: ENTCL_RS15130 and ENTCL_RS11630

Genes: ENTCL_RS15150, ENTCL_RS15130, ENTCL_RS11630, ENTCL_RS00970, ENTCL_RS15140